Carbon metabolism - Candidatus Doolittlea endobia
KEGG pathway den01200
Organism: Candidatus Doolittlea endobia (Prokaryotes > Bacteria > Enterobacteria > Doolittlea)
Projected from a reference pathway through KEGG orthologs, so not all of it need apply to this organism.
Class: Pathway map

[Glycolysis (Embden-Meyerhof pathway), glucose => pyruvate (module M00001, complete in this genome)]
(1) alpha-D-Glucose => alpha-D-Glucose 6-phosphate. ATP + alpha-D-Glucose <=> ADP + alpha-D-Glucose 6-phosphate (R01786, EC 2.7.1.2). Catalysed by glucokinase: glk (MHIR_DE00085).
(2) alpha-D-Glucose 6-phosphate <=> D-Fructose 6-phosphate (R13199, EC 5.3.1.9). Catalysed by glucose-6-phosphate isomerase: pgi (MHIR_DE00549).
(3) D-Fructose 6-phosphate => D-Fructose 1,6-bisphosphate. ATP + D-Fructose 6-phosphate <=> ADP + D-Fructose 1,6-bisphosphate (R00756, EC 2.7.1.11). Catalysed by 6-phosphofructokinase 1: pfkA (MHIR_DE00287).
(4) D-Fructose 1,6-bisphosphate <=> Glycerone phosphate + D-Glyceraldehyde 3-phosphate (R01068, EC 4.1.2.13). Catalysed by fructose-bisphosphate aldolase, class II: fbaA (MHIR_DE00543).
(5) Glycerone phosphate <=> D-Glyceraldehyde 3-phosphate. D-Glyceraldehyde 3-phosphate <=> Glycerone phosphate (R01015, EC 5.3.1.1). Catalysed by triosephosphate isomerase (TIM): tpiA (MHIR_DE00310).
(6) D-Glyceraldehyde 3-phosphate <=> 3-Phospho-D-glyceroyl phosphate. D-Glyceraldehyde 3-phosphate + Orthophosphate + NAD+ <=> 3-Phospho-D-glyceroyl phosphate + NADH + H+ (R01061, EC 1.2.1.12). Catalysed by glyceraldehyde 3-phosphate dehydrogenase (phosphorylating): gapA_1 (MHIR_DE00407).
(7) 3-Phospho-D-glyceroyl phosphate <=> 3-Phospho-D-glycerate. ATP + 3-Phospho-D-glycerate <=> ADP + 3-Phospho-D-glyceroyl phosphate (R01512, EC 2.7.2.3). Catalysed by phosphoglycerate kinase: pgk (MHIR_DE00544).
(8) 3-Phospho-D-glycerate <=> 2-Phospho-D-glycerate. 2-Phospho-D-glycerate <=> 3-Phospho-D-glycerate (R01518, EC 5.4.2.11). Catalysed by 2,3-bisphosphoglycerate-dependent phosphoglycerate mutase: gpmA (MHIR_DE00560).
(9) 2-Phospho-D-glycerate <=> Phosphoenolpyruvate. 2-Phospho-D-glycerate <=> Phosphoenolpyruvate + H2O (R00658, EC 4.2.1.11). Catalysed by enolase 1/2/3: eno (MHIR_DE00154).
(10) Phosphoenolpyruvate => Pyruvate. ATP + Pyruvate <=> ADP + Phosphoenolpyruvate (R00200, EC 2.7.1.40). Catalysed by pyruvate kinase: pykA (MHIR_DE00337).

[Pentose phosphate pathway, oxidative phase, glucose-6P => ribulose-5P (module M00006, complete in this genome)]
(1) beta-D-Glucose 6-phosphate => D-Glucono-1,5-lactone 6-phosphate. beta-D-Glucose 6-phosphate + NADP+ <=> D-Glucono-1,5-lactone 6-phosphate + NADPH + H+ (R02736, EC 1.1.1.363, 1.1.1.49). Catalysed by glucose-6-phosphate 1-dehydrogenase: zwf (MHIR_DE00012). Alternatively: beta-D-Glucose 6-phosphate + NAD+ <=> D-Glucono-1,5-lactone 6-phosphate + NADH + H+ (R10907, EC 1.1.1.363). Catalysed by glucose-6-phosphate 1-dehydrogenase: zwf.
(2) D-Glucono-1,5-lactone 6-phosphate => 6-Phospho-D-gluconate. D-Glucono-1,5-lactone 6-phosphate + H2O <=> 6-Phospho-D-gluconate (R02035, EC 3.1.1.31). Catalysed by 6-phosphogluconolactonase: pgl (MHIR_DE00263).
(3) 6-Phospho-D-gluconate => D-Ribulose 5-phosphate. 6-Phospho-D-gluconate + NADP+ <=> D-Ribulose 5-phosphate + CO2 + NADPH + H+ (R01528, EC 1.1.1.44). Catalysed by 6-phosphogluconate dehydrogenase: gnd (MHIR_DE00640). Alternatively: 6-Phospho-D-gluconate + NAD+ <=> D-Ribulose 5-phosphate + CO2 + NADH + H+ (R10221, EC 1.1.1.343). Catalysed by 6-phosphogluconate dehydrogenase: gnd.

[Phosphate acetyltransferase-acetate kinase pathway, acetyl-CoA => acetate (module M00579, complete in this genome)]
(1) Acetyl-CoA <=> Acetyl phosphate. Acetyl-CoA + Orthophosphate <=> CoA + Acetyl phosphate (R00230, EC 2.3.1.8). Catalysed by phosphate acetyltransferase: pta (MHIR_DE00511).
(2) Acetyl phosphate <=> Acetate. ATP + Acetate <=> ADP + Acetyl phosphate (R00315, EC 2.7.2.1). Catalysed by acetate kinase: ackA (MHIR_DE00510).

[Pentose phosphate pathway (Pentose phosphate cycle) (module M00004, partly present)]
(1) beta-D-Glucose 6-phosphate => D-Glucono-1,5-lactone 6-phosphate. Reaction R02736 (zwf), as in step 1 of module M00006. Alternatively: Reaction R10907 (zwf), as in step 1 of module M00006.
(2) D-Glucono-1,5-lactone 6-phosphate => 6-Phospho-D-gluconate. Reaction R02035 (pgl), as in step 2 of module M00006.
(3) 6-Phospho-D-gluconate => D-Ribulose 5-phosphate. Reaction R01528 (gnd), as in step 3 of module M00006. Alternatively: Reaction R10221 (gnd), as in step 3 of module M00006.
(4) D-Ribulose 5-phosphate <=> D-Xylulose 5-phosphate (R01529, EC 5.1.3.1). Catalysed by ribulose-phosphate 3-epimerase: rpe (MHIR_DE00633).
(5) From the product of step 3: D-Ribulose 5-phosphate <=> D-Ribose 5-phosphate. Reaction R01056. No gene is listed for this step.
(6) D-Ribose 5-phosphate + D-Xylulose 5-phosphate <=> Sedoheptulose 7-phosphate + D-Glyceraldehyde 3-phosphate. Sedoheptulose 7-phosphate + D-Glyceraldehyde 3-phosphate <=> D-Ribose 5-phosphate + D-Xylulose 5-phosphate (R01641, EC 2.2.1.1). Catalysed by transketolase: tktA (MHIR_DE00201).
(7) Sedoheptulose 7-phosphate + D-Glyceraldehyde 3-phosphate <=> D-Erythrose 4-phosphate + D-Fructose 6-phosphate. Reaction R08575. No gene is listed for this step.
(8) D-Erythrose 4-phosphate + D-Xylulose 5-phosphate <=> D-Fructose 6-phosphate + D-Glyceraldehyde 3-phosphate. D-Fructose 6-phosphate + D-Glyceraldehyde 3-phosphate <=> D-Erythrose 4-phosphate + D-Xylulose 5-phosphate (R01067, EC 2.2.1.1). Catalysed by transketolase: tktA.
(9) D-Fructose 6-phosphate <=> alpha-D-Glucose 6-phosphate. Reaction R13199 (pgi), as in step 2 of module M00001.
(10) alpha-D-Glucose 6-phosphate <=> beta-D-Glucose 6-phosphate (R02739, EC 5.3.1.9). Catalysed by glucose-6-phosphate isomerase: pgi.

[Further reactions]
Acetyl-CoA => Malonyl-CoA. ATP + Acetyl-CoA + HCO3- <=> ADP + Orthophosphate + Malonyl-CoA (R00742, EC 6.4.1.2). Catalysed by acetyl-CoA carboxylase, biotin carboxylase subunit: accC (MHIR_DE00316); acetyl-CoA carboxylase carboxyl transferase subunit alpha: accA (MHIR_DE00704); acetyl-CoA carboxylase carboxyl transferase subunit beta: accD (MHIR_DE00477); acetyl-CoA carboxylase biotin carboxyl carrier protein: accB_1 (MHIR_DE00187).
D-Erythrose 4-phosphate + Glycerone phosphate => Sedoheptulose 1,7-bisphosphate. Sedoheptulose 1,7-bisphosphate <=> Glycerone phosphate + D-Erythrose 4-phosphate (R01829, EC 4.1.2.13). Catalysed by fructose-bisphosphate aldolase, class II: fbaA.
Glycine => L-Serine. 5,10-Methylenetetrahydrofolate + Glycine + H2O <=> Tetrahydrofolate + L-Serine (R00945, EC 2.1.2.1). Catalysed by glycine hydroxymethyltransferase: glyA (MHIR_DE00168).
Glycine => Ammonia. Glycine + Tetrahydrofolate + NAD+ <=> 5,10-Methylenetetrahydrofolate + Ammonia + CO2 + NADH + H+ (R01221, EC 1.4.1.27). Catalysed by dihydrolipoyl dehydrogenase: lpdA (MHIR_DE00224).
10-Formyltetrahydrofolate => 5,10-Methenyltetrahydrofolate. 5,10-Methenyltetrahydrofolate + H2O <=> 10-Formyltetrahydrofolate + H+ (R01655, EC 3.5.4.9). Catalysed by methylenetetrahydrofolate dehydrogenase (NADP+) / methenyltetrahydrofolate cyclohydrolase: folD (MHIR_DE00617).
5,10-Methenyltetrahydrofolate => 5,10-Methylenetetrahydrofolate. 5,10-Methylenetetrahydrofolate + NADP+ <=> 5,10-Methenyltetrahydrofolate + NADPH (R01220, EC 1.5.1.5). Catalysed by methylenetetrahydrofolate dehydrogenase (NADP+) / methenyltetrahydrofolate cyclohydrolase: folD.
Dihydrolipoylprotein => Lipoylprotein. Dihydrolipoylprotein + NAD+ <=> Lipoylprotein + NADH + H+ (R03815, EC 1.8.1.4). Catalysed by dihydrolipoyl dehydrogenase: lpdA.
D-Ribose 5-phosphate <=> 5-Phospho-alpha-D-ribose 1-diphosphate. ATP + D-Ribose 5-phosphate <=> AMP + 5-Phospho-alpha-D-ribose 1-diphosphate (R01049, EC 2.7.6.1). Catalysed by ribose-phosphate pyrophosphokinase: prs (MHIR_DE00302).
Pyruvate => Acetyl-CoA. Pyruvate + CoA + NAD+ <=> Acetyl-CoA + CO2 + NADH + H+ (R00209, EC 1.2.1.104). Catalysed by pyruvate dehydrogenase E1 component: aceE (MHIR_DE00226); dihydrolipoyl dehydrogenase: lpdA; pyruvate dehydrogenase E2 component (dihydrolipoyllysine-residue acetyltransferase): aceF (MHIR_DE00225).
2-Oxoglutarate => Succinyl-CoA. 2-Oxoglutarate + CoA + NAD+ <=> Succinyl-CoA + CO2 + NADH + H+ (R08549, EC 1.2.1.105). Catalysed by dihydrolipoyl dehydrogenase: lpdA.
alpha-D-Glucose 6-phosphate <=> beta-D-Fructose 6-phosphate (R02740, EC 5.3.1.9). Catalysed by glucose-6-phosphate isomerase: pgi.

[Modules complete in this genome]
Glycolysis, core module involving three-carbon compounds (M00002)
PRPP biosynthesis, ribose-5P => PRPP (M00005)
Pentose phosphate pathway, oxidative phase, glucose-6P => ribulose-5P (M00006)
Glycolysis (Embden-Meyerhof pathway), glucose => pyruvate (M00001)
Phosphate acetyltransferase-acetate kinase pathway, acetyl-CoA => acetate (M00579)
Pyruvate oxidation, pyruvate => acetyl-CoA (M00307)
